One subsystem of AGORA2 Escherichia coli 9 1649, a genome-scale metabolic model of Escherichia coli 9 1649, version 2.01: 15 reactions and 25 genes.

- S-Alkyl-L-cysteine S-oxide <-> 2-aminoacrylic acid + Alkyl sulfenate in the cytosol. S-Alkyl-L-cysteine S-oxide alkyl-sulfenate-lyase, encoded by EC91649_RS23350 or WP_001314161.1.
- Menaquinol 8 + Phosphoadenosine phosphosulfate -> 2 H+ + Menaquinone 8 + adenosine 3,5-bismonophosphate(4-) + Sulfite in the cytosol. Adenosine phosphosulfate reductase (Menaquinol) (EC 1.8.4.8), encoded by 869685.3.3830_12.peg.
- alpha-D-Glucosyl-1,6-alpha-D-glucosyl-1,6-alpha-D-glucosyl-1,3-1-O- alkyl-2-O-acylglycerol + Phosphoadenosine phosphosulfate <-> 6-Sulfo-alpha-D-glucosyl-1,6-alpha-D-glucosyl-1,6-alpha-D-glucosyl- 1,3-1-O-alkyl-2-O-acylglycerol + H+ + adenosine 3,5-bismonophosphate(4-) in the cytosol. 3-Phosphoadenylylsulfate:triglucosyl-1-O-alkyl-2-O-acylglycerol 6-sulfotransferase, encoded by WP_000459865.1.
- 5 H+ + 3 NADPH + Sulfite -> 3 H2O + Hydrogen sulfide + 3 NADP+ in the cytosol. sulfite reductase (NADPH2) (EC 1.8.1.2), encoded by 869685.3.3831_14.peg or 869685.3.3832_15.peg or 869685.3.3833_15.peg.
- 2 Reduced glutathione + thiosulfate(2-) <-> Oxidized glutathione + Hydrogen sulfide + Sulfite in the cytosol. Thiosulfate thiol sulfurtransferase, encoded by WP_000144575.1.
- hydrogen cyanide + thiosulfate(2-) <-> H+ + Sulfite + thiocyanate in the cytosol. Thiosulfate Sulfurtransferase (EC 2.8.1.1), encoded by EC91649_RS01515.
- 2 Aryl thiol + Hydroperoxide <-> H2O + alcohol + Oxidized thiol-containing reductant (R-S-S-R) in the cytosol. thiol-containing-reductant:hydroperoxide oxidoreductase, encoded by WP_001068682.1.
- Acetoacetate + Coenzyme M + NADP+ <-> CO2 + NADPH + 2-(2-Oxopropylthio)ethanesulfonate in the cytosol. 2-mercaptoethanesulfonate,acetoacetate:NADP+ oxidoreductase, encoded by WP_000537432.1.
- H2O + S-Methyl-3-phospho-1-thio-D-glycerate <-> H+ + S-Methyl-1-thio-D-glycerate + phosphate in the cytosol. S-Methyl-3-phospho-1-thio-D-glycerate phosphohydrolase, encoded by EC91649_RS01315 or WP_001031712.1.
- phosphate + Sulfoacetaldehyde -> Acetyl phosphate + H+ + Sulfite in the cytosol. Sulfoacetaldehyde acetyltransferase (EC 2.3.3.15), encoded by WP_001285889.1 or EC91649_RS22880.
- ATP + GTP + H2O + sulfate -> 5-adenylyl sulfate(2-) + GDP + phosphate + Diphosphate in the cytosol. Sulfate adenyltransferase (EC 2.7.7.4), encoded by EC91649_RS20945 and (WP_000372392.1 or EC91649_RS20950).
- 2-Oxoglutarate + O2 + Taurine -> Aminoacetaldehyde + CO2 + H+ + Sulfite + Succinate in the cytosol. Taurine dioxygenase (EC 1.14.11.17), encoded by EC91649_RS11150.
- Reduced FMN + O2 + Taurine -> Aminoacetaldehyde + FMN + H2O + H+ + Sulfite in the cytosol. FMN-dependent monooxygenase taurine, encoded by EC91649_RS05830 or WP_000055976.1.
- H2O + Phosphoadenosine phosphosulfate + Reduced thioredoxin -> AMP + 2 H+ + phosphate + Sulfite + Oxidized thioredoxin in the cytosol. AMP,sulfite:thioredoxin-disulfide oxidoreductase(adenosine-5-phosphosulfate-forming) (EC 1.8.4.10), encoded by (EC91649_RS26670 or EC91649_RS20965) and unknown gene.
- H+ + NADPH + Oxidized thioredoxin <-> NADP+ + Reduced thioredoxin in the cytosol. Thioredoxin reductase (EC 1.8.1.9), encoded by WP_001182766.1 or EC91649_RS05605.

Genes: EC91649_RS23350, WP_001314161.1, 869685.3.3830_12.peg, WP_001068682.1, WP_000537432.1, EC91649_RS01315, WP_001031712.1, EC91649_RS26670, EC91649_RS20965, WP_001285889.1, EC91649_RS22880, EC91649_RS20945, WP_000372392.1, EC91649_RS20950, 869685.3.3831_14.peg, 869685.3.3832_15.peg, 869685.3.3833_15.peg, EC91649_RS11150, EC91649_RS05830, WP_000055976.1, WP_000459865.1, EC91649_RS01515, WP_001182766.1, EC91649_RS05605, WP_000144575.1

Subsystem: Sulfur metabolism